# Microbial metabolism in diverse environments - Skermanella mucosa (part 1 of 3)
KEGG pathway smuc01120
Organism: Skermanella mucosa (Prokaryotes > Bacteria > Alphaproteobacteria > Skermanella)
Projected from a reference pathway through KEGG orthologs, so not all of it need apply to this organism.
Class: Pathway map

Reductive pentose phosphate cycle (Calvin cycle) (module M00165, complete in this genome)
1) CO2 + D-Ribulose 1,5-bisphosphate <=> 3-Phospho-D-glycerate. D-Ribulose 1,5-bisphosphate + CO2 + H2O <=> 2 3-Phospho-D-glycerate (R00024, EC 4.1.1.39). Catalysed by ribulose-bisphosphate carboxylase large chain: JL100_025775; ribulose-bisphosphate carboxylase small chain: JL100_025780.
2) 3-Phospho-D-glycerate <=> 3-Phospho-D-glyceroyl phosphate. ATP + 3-Phospho-D-glycerate <=> ADP + 3-Phospho-D-glyceroyl phosphate (R01512, EC 2.7.2.3). Catalysed by phosphoglycerate kinase: JL100_023640.
3) 3-Phospho-D-glyceroyl phosphate <=> D-Glyceraldehyde 3-phosphate. D-Glyceraldehyde 3-phosphate + Orthophosphate + NAD+ <=> 3-Phospho-D-glyceroyl phosphate + NADH + H+ (R01061, EC 1.2.1.12). Catalysed by glyceraldehyde 3-phosphate dehydrogenase (phosphorylating): gap (JL100_010715).
4) D-Glyceraldehyde 3-phosphate <=> Glycerone phosphate (R01015, EC 5.3.1.1). Catalysed by triosephosphate isomerase (TIM): tpiA (JL100_012300).
5) D-Glyceraldehyde 3-phosphate + Glycerone phosphate <=> D-Fructose 1,6-bisphosphate. D-Fructose 1,6-bisphosphate <=> Glycerone phosphate + D-Glyceraldehyde 3-phosphate (R01068, EC 4.1.2.13). Catalysed by fructose-bisphosphate aldolase, class II: fba (JL100_025810); fructose-bisphosphate aldolase, class I: JL100_020840.
6) D-Fructose 1,6-bisphosphate <=> D-Fructose 6-phosphate. D-Fructose 1,6-bisphosphate + H2O <=> D-Fructose 6-phosphate + Orthophosphate (R00762, EC 3.1.3.11). Catalysed by fructose-1,6-bisphosphatase I: JL100_025795; fructose-1,6-bisphosphatase II / sedoheptulose-1,7-bisphosphatase: glpX (JL100_010040).
7) D-Fructose 6-phosphate + D-Glyceraldehyde 3-phosphate <=> D-Erythrose 4-phosphate + D-Xylulose 5-phosphate (R01067, EC 2.2.1.1). Catalysed by transketolase: tkt (JL100_010720), tkt (JL100_025805), tkt (JL100_031520), JL100_031550, JL100_031555.
8) D-Erythrose 4-phosphate + Glycerone phosphate <=> Sedoheptulose 1,7-bisphosphate. Sedoheptulose 1,7-bisphosphate <=> Glycerone phosphate + D-Erythrose 4-phosphate (R01829, EC 4.1.2.13). Catalysed by fructose-bisphosphate aldolase, class II: fba; fructose-bisphosphate aldolase, class I: JL100_020840.
9) From the product of step 7: D-Erythrose 4-phosphate + D-Fructose 6-phosphate <=> Sedoheptulose 7-phosphate + D-Glyceraldehyde 3-phosphate. Sedoheptulose 7-phosphate + D-Glyceraldehyde 3-phosphate <=> D-Erythrose 4-phosphate + D-Fructose 6-phosphate (R08575, EC 2.2.1.2). Catalysed by transaldolase: fsa (JL100_025355).
10) From the product of step 8: Sedoheptulose 1,7-bisphosphate <=> Sedoheptulose 7-phosphate. Sedoheptulose 1,7-bisphosphate + H2O <=> Sedoheptulose 7-phosphate + Orthophosphate (R01845, EC 3.1.3.11, 3.1.3.37). Catalysed by fructose-1,6-bisphosphatase II / sedoheptulose-1,7-bisphosphatase: glpX.
11) Sedoheptulose 7-phosphate + D-Glyceraldehyde 3-phosphate <=> D-Ribose 5-phosphate + D-Xylulose 5-phosphate (R01641, EC 2.2.1.1). Catalysed by transketolase: tkt, JL100_031550, JL100_031555.
12) D-Ribose 5-phosphate <=> D-Ribulose 5-phosphate (R01056, EC 5.3.1.6). Catalysed by ribose 5-phosphate isomerase B: rpiB (JL100_025650), rpiB (JL100_031765).
13) From the product of step 11: D-Xylulose 5-phosphate <=> D-Ribulose 5-phosphate. D-Ribulose 5-phosphate <=> D-Xylulose 5-phosphate (R01529, EC 5.1.3.1). Catalysed by ribulose-phosphate 3-epimerase: rpe (JL100_025785), rpe (JL100_029405).
14) D-Ribulose 5-phosphate <=> D-Ribulose 1,5-bisphosphate. ATP + D-Ribulose 5-phosphate <=> ADP + D-Ribulose 1,5-bisphosphate (R01523, EC 2.7.1.19). Catalysed by phosphoribulokinase: JL100_025800.

Benzoate degradation, benzoate => catechol / methylbenzoate => methylcatechol (module M00551, complete in this genome)
1) Benzoate <=> (1R,6S)-1,6-Dihydroxycyclohexa-2,4-diene-1-carboxylate. Benzoate + NADH + H+ + Oxygen <=> (1R,6S)-1,6-Dihydroxycyclohexa-2,4-diene-1-carboxylate + NAD+ (R05621, EC 1.14.12.10). Catalysed by benzoate/toluate 1,2-dioxygenase subunit alpha: benA (JL100_027650); benzoate/toluate 1,2-dioxygenase subunit beta: benB (JL100_027655); benzoate/toluate 1,2-dioxygenase reductase component: JL100_027660.
2) (1R,6S)-1,6-Dihydroxycyclohexa-2,4-diene-1-carboxylate <=> Catechol. (1R,6S)-1,6-Dihydroxycyclohexa-2,4-diene-1-carboxylate + NAD+ <=> Catechol + NADH + CO2 + H+ (R00813, EC 1.3.1.25). Catalysed by dihydroxycyclohexadiene carboxylate dehydrogenase: JL100_027665.
3) New starting compound: Toluate <=> cis-1,2-Dihydroxy-4-methylcyclohexa-3,5-diene-1-carboxylate. Toluate + Oxygen + NADH + H+ <=> cis-1,2-Dihydroxy-4-methylcyclohexa-3,5-diene-1-carboxylate + NAD+ (R05290, EC 1.14.12.-). Catalysed by benzoate/toluate 1,2-dioxygenase subunit alpha: benA; benzoate/toluate 1,2-dioxygenase subunit beta: benB; benzoate/toluate 1,2-dioxygenase reductase component: JL100_027660.
4) cis-1,2-Dihydroxy-4-methylcyclohexa-3,5-diene-1-carboxylate <=> 4-Methylcatechol. cis-1,2-Dihydroxy-4-methylcyclohexa-3,5-diene-1-carboxylate + NAD+ <=> 4-Methylcatechol + CO2 + NADH + H+ (R05292, EC 1.3.1.67). Catalysed by dihydroxycyclohexadiene carboxylate dehydrogenase: JL100_027665.
5) New starting compound: o-Toluate <=> 1,2-Dihydroxy-6-methylcyclohexa-3,5-dienecarboxylate. o-Toluate + Oxygen + NADH + H+ <=> 1,2-Dihydroxy-6-methylcyclohexa-3,5-dienecarboxylate + NAD+ (R05428, EC 1.14.12.-). Catalysed by benzoate/toluate 1,2-dioxygenase subunit alpha: benA; benzoate/toluate 1,2-dioxygenase subunit beta: benB; benzoate/toluate 1,2-dioxygenase reductase component: JL100_027660.
6) 1,2-Dihydroxy-6-methylcyclohexa-3,5-dienecarboxylate <=> 2,3-Dihydroxytoluene. 1,2-Dihydroxy-6-methylcyclohexa-3,5-dienecarboxylate + NAD+ <=> 2,3-Dihydroxytoluene + NADH + CO2 + H+ (R05314, EC 1.3.1.68). Catalysed by dihydroxycyclohexadiene carboxylate dehydrogenase: JL100_027665.
7) New starting compound: m-Methylbenzoate <=> 1,6-Dihydroxy-5-methylcyclohexa-2,4-dienecarboxylate. m-Methylbenzoate + NADH + Oxygen + H+ <=> 1,6-Dihydroxy-5-methylcyclohexa-2,4-dienecarboxylate + NAD+ (R05665, EC 1.14.12.-). Catalysed by benzoate/toluate 1,2-dioxygenase subunit alpha: benA; benzoate/toluate 1,2-dioxygenase subunit beta: benB; benzoate/toluate 1,2-dioxygenase reductase component: JL100_027660.
8) 1,6-Dihydroxy-5-methylcyclohexa-2,4-dienecarboxylate <=> 2,3-Dihydroxytoluene. 1,6-Dihydroxy-5-methylcyclohexa-2,4-dienecarboxylate + NAD+ <=> 2,3-Dihydroxytoluene + CO2 + NADH + H+ (R05309, EC 1.3.1.-). Catalysed by dihydroxycyclohexadiene carboxylate dehydrogenase: JL100_027665.

Denitrification, nitrate => nitrogen (module M00529, complete in this genome)
1) Nitrate <=> Nitrite. Nitrite + Acceptor + H2O <=> Nitrate + Reduced acceptor (R00798, EC 1.7.99.-). Catalysed by nitrate reductase / nitrite oxidoreductase, alpha subunit: JL100_015440; nitrate reductase / nitrite oxidoreductase, beta subunit: narH (JL100_015445); assimilatory nitrate reductase catalytic subunit: JL100_019920; nitrate reductase gamma subunit: narI (JL100_015455); nitrate reductase (cytochrome): napA (JL100_027570); nitrate reductase (cytochrome), electron transfer subunit: JL100_027565.
* Alternative to step 1: Nitrate => Nitrite. 2 Ferrocytochrome + Nitrate <=> 2 Ferricytochrome + Nitrite + H2O (R03071, EC 1.9.6.1). Catalysed by nitrate reductase (cytochrome): napA.
2) Nitrite <=> Nitric oxide. Nitric oxide + H2O + Ferricytochrome c <=> Nitrite + Ferrocytochrome c + H+ (R00783, EC 1.7.2.1). Catalysed by nitrite reductase (NO-forming) / hydroxylamine reductase: JL100_027790. Alternatively: Nitric oxide + H2O + Oxidized azurin <=> Nitrite + Reduced azurin + H+ (R00785, EC 1.7.2.1). Catalysed by nitrite reductase (NO-forming) / hydroxylamine reductase: JL100_027790.
3) Nitric oxide <=> Nitrous oxide. 2 Nitric oxide + 2 Ferrocytochrome c + 2 H+ <=> Nitrous oxide + 2 Ferricytochrome c + H2O (R00294, EC 1.7.2.5). Catalysed by nitric oxide reductase subunit C: JL100_015525, JL100_027740; nitric oxide reductase subunit B: JL100_015520, JL100_027745.
4) Nitrous oxide <=> Nitrogen. Nitrogen + 2 Ferricytochrome c + H2O <=> Nitrous oxide + 2 Ferrocytochrome c + 2 H+ (R02804, EC 1.7.2.4). Catalysed by nitrous-oxide reductase: nosZ (JL100_001460), nosZ (JL100_027930).

Entner-Doudoroff pathway, glucose-6P => glyceraldehyde-3P + pyruvate (module M00008, complete in this genome)
1) beta-D-Glucose 6-phosphate <=> D-Glucono-1,5-lactone 6-phosphate. beta-D-Glucose 6-phosphate + NADP+ <=> D-Glucono-1,5-lactone 6-phosphate + NADPH + H+ (R02736, EC 1.1.1.363, 1.1.1.49). Catalysed by glucose-6-phosphate 1-dehydrogenase: zwf (JL100_010925).
2) D-Glucono-1,5-lactone 6-phosphate <=> 6-Phospho-D-gluconate. D-Glucono-1,5-lactone 6-phosphate + H2O <=> 6-Phospho-D-gluconate (R02035, EC 3.1.1.31). Catalysed by 6-phosphogluconolactonase: JL100_035320.
3) 6-Phospho-D-gluconate <=> 2-Dehydro-3-deoxy-6-phospho-D-gluconate. 6-Phospho-D-gluconate <=> 2-Dehydro-3-deoxy-6-phospho-D-gluconate + H2O (R02036, EC 4.2.1.12). Catalysed by phosphogluconate dehydratase: edd (JL100_010920).
4) 2-Dehydro-3-deoxy-6-phospho-D-gluconate <=> D-Glyceraldehyde 3-phosphate + Pyruvate (R05605, EC 4.1.2.14). Catalysed by 2-dehydro-3-deoxyphosphogluconate aldolase / (4S)-4-hydroxy-2-oxoglutarate aldolase: eda (JL100_010915).

Assimilatory sulfate reduction, sulfate => H2S (module M00176, complete in this genome)
1) Sulfate <=> Adenylyl sulfate. ATP + Sulfate <=> Diphosphate + Adenylyl sulfate (R00529, EC 2.7.7.4). Catalysed by bifunctional enzyme CysN/CysC: cysC (JL100_027010), cysC (JL100_033555); sulfate adenylyltransferase subunit 2: cysD (JL100_027005), cysD (JL100_033550).
2) Adenylyl sulfate <=> 3'-Phosphoadenylyl sulfate. ATP + Adenylyl sulfate <=> ADP + 3'-Phosphoadenylyl sulfate (R00509, EC 2.7.1.25). Catalysed by bifunctional enzyme CysN/CysC: cysC.
3) 3'-Phosphoadenylyl sulfate <=> Sulfite. Thioredoxin + 3'-Phosphoadenylyl sulfate <=> Thioredoxin disulfide + Sulfite + Adenosine 3',5'-bisphosphate (R02021, EC 1.8.4.8). Catalysed by phosphoadenosine phosphosulfate reductase: JL100_027000.
4) Sulfite <=> Hydrogen sulfide. Hydrogen sulfide + 6 Oxidized ferredoxin + 3 H2O <=> Sulfite + 6 Reduced ferredoxin + 6 H+ (R00859, EC 1.8.7.1). Catalysed by sulfite reductase (ferredoxin): JL100_026995.

Catechol ortho-cleavage, catechol => 3-oxoadipate (module M00568, complete in this genome)
1) Catechol <=> cis,cis-Muconate. Catechol + Oxygen <=> cis,cis-Muconate (R00817, EC 1.13.11.1). Catalysed by catechol 1,2-dioxygenase: catA (JL100_027645).
2) cis,cis-Muconate <=> (S)-5-Oxo-2,5-dihydrofuran-2-acetate (R06989, EC 5.5.1.1). Catalysed by muconate cycloisomerase: JL100_027635.
3) (S)-5-Oxo-2,5-dihydrofuran-2-acetate <=> 2-Oxo-2,3-dihydrofuran-5-acetate (R06990, EC 5.3.3.4). Catalysed by muconolactone D-isomerase: catC (JL100_027640).
4) 2-Oxo-2,3-dihydrofuran-5-acetate <=> 3-Oxoadipate. 2-Oxo-2,3-dihydrofuran-5-acetate + H2O <=> 3-Oxoadipate (R02991, EC 3.1.1.24). Catalysed by 3-oxoadipate enol-lactonase: pcaD (JL100_027690).

Assimilatory nitrate reduction, nitrate => ammonia (module M00531, complete in this genome)
1) Nitrate <=> Nitrite. Reaction R00798 (JL100_015440, narH, JL100_019920, narI, napA, JL100_027565), as in step 1 of module M00529.
2) Nitrite <=> Ammonia. Ammonia + 3 NAD+ + 2 H2O <=> Nitrite + 3 NADH + 3 H+ (R00787, EC 1.7.1.4). Catalysed by nitrite reductase [NAD(P)H] small subunit: nirD (JL100_019915); nitrite reductase [NAD(P)H] large subunit: nirB (JL100_019910). Alternatively: Ammonia + 3 NADP+ + 2 H2O <=> Nitrite + 3 NADPH + 3 H+ (R00789, EC 1.7.1.4). Catalysed by nitrite reductase [NAD(P)H] small subunit: nirD; nitrite reductase [NAD(P)H] large subunit: nirB.

CAM (Crassulacean acid metabolism), dark (module M00168, complete in this genome)
1) Phosphoenolpyruvate + CO2 <=> Oxaloacetate. Orthophosphate + Oxaloacetate <=> H2O + Phosphoenolpyruvate + CO2 (R00345, EC 4.1.1.31). Catalysed by phosphoenolpyruvate carboxylase: JL100_021150, ppc (JL100_033250).
2) Oxaloacetate <=> (S)-Malate. (S)-Malate + NAD+ <=> Oxaloacetate + NADH + H+ (R00342, EC 1.1.1.37). Catalysed by malate dehydrogenase: mdh (JL100_025420).

CAM (Crassulacean acid metabolism), light (module M00169, complete in this genome)
1) (S)-Malate <=> Pyruvate + CO2. (S)-Malate + NADP+ <=> Pyruvate + CO2 + NADPH + H+ (R00216, EC 1.1.1.40). Catalysed by malate dehydrogenase (oxaloacetate-decarboxylating)(NADP+): JL100_005995, JL100_029755, JL100_032175.
2) Pyruvate <=> Phosphoenolpyruvate. ATP + Pyruvate + Orthophosphate <=> AMP + Phosphoenolpyruvate + Diphosphate (R00206, EC 2.7.9.1). Catalysed by pyruvate, orthophosphate dikinase: ppdK (JL100_002650), JL100_033475.

Ethylmalonyl pathway (module M00373, partly present)
1) Acetyl-CoA <=> Acetoacetyl-CoA. 2 Acetyl-CoA <=> CoA + Acetoacetyl-CoA (R00238, EC 2.3.1.16, 2.3.1.9). Catalysed by acetyl-CoA C-acetyltransferase: JL100_001210, JL100_011830, bktB (JL100_022735), JL100_032160, JL100_034580; acetyl-CoA acyltransferase: JL100_003550.
2) Acetoacetyl-CoA <=> (R)-3-Hydroxybutanoyl-CoA. (R)-3-Hydroxybutanoyl-CoA + NADP+ <=> Acetoacetyl-CoA + NADPH + H+ (R01977, EC 1.1.1.36). Catalysed by acetoacetyl-CoA reductase: phbB (JL100_011835), phbB (JL100_032155).
3) (R)-3-Hydroxybutanoyl-CoA <=> Crotonoyl-CoA. (R)-3-Hydroxybutanoyl-CoA <=> Crotonoyl-CoA + H2O (R03027, EC 4.2.1.55). Catalysed by 3-hydroxybutyryl-CoA dehydratase: JL100_020800.
4) Crotonoyl-CoA <=> (2S)-Ethylmalonyl-CoA. (2S)-Ethylmalonyl-CoA + NADP+ <=> Crotonoyl-CoA + CO2 + NADPH + H+ (R09291, EC 1.3.1.85). Catalysed by crotonyl-CoA carboxylase/reductase: ccrA (JL100_016570).
5) (2S)-Ethylmalonyl-CoA <=> (2R)-Ethylmalonyl-CoA (R09979, EC 5.1.99.1). Catalysed by methylmalonyl-CoA/ethylmalonyl-CoA epimerase: mce (JL100_014575).
6) (2R)-Ethylmalonyl-CoA <=> (2S)-Methylsuccinyl-CoA (R09292, EC 5.4.99.63). Catalysed by ethylmalonyl-CoA mutase: JL100_016565.
7) (2S)-Methylsuccinyl-CoA <=> 2-Methylfumaryl-CoA. (2S)-Methylsuccinyl-CoA + Electron-transferring flavoprotein <=> 2-Methylfumaryl-CoA + Reduced electron-transferring flavoprotein (R09293, EC 1.3.8.12). Catalysed by (2S)-methylsuccinyl-CoA dehydrogenase: JL100_016580.
8) 2-Methylfumaryl-CoA <=> L-erythro-3-Methylmalyl-CoA. L-erythro-3-Methylmalyl-CoA <=> 2-Methylfumaryl-CoA + H2O (R05076, EC 4.2.1.148). Catalysed by 2-methylfumaryl-CoA hydratase: JL100_004090.
9) L-erythro-3-Methylmalyl-CoA <=> Propanoyl-CoA + Glyoxylate. Propanoyl-CoA + Glyoxylate <=> L-erythro-3-Methylmalyl-CoA (R00934, EC 4.1.3.24). Catalysed by malyl-CoA/(S)-citramalyl-CoA lyase: JL100_003365.
10) Glyoxylate <=> L-Malyl-CoA. L-Malyl-CoA <=> Acetyl-CoA + Glyoxylate (R00473, EC 4.1.3.24). Catalysed by malyl-CoA/(S)-citramalyl-CoA lyase: JL100_003365.
11) L-Malyl-CoA <=> (S)-Malate. Reaction R10612. No gene is listed for this step.
12) From the product of step 9: Propanoyl-CoA <=> (S)-Methylmalonyl-CoA. ATP + Propanoyl-CoA + HCO3- <=> ADP + Orthophosphate + (S)-Methylmalonyl-CoA (R01859, EC 6.4.1.3). Catalysed by propionyl-CoA carboxylase alpha subunit: JL100_011455; propionyl-CoA carboxylase beta subunit: JL100_011450.
13) (S)-Methylmalonyl-CoA <=> (R)-Methylmalonyl-CoA. (R)-Methylmalonyl-CoA <=> (S)-Methylmalonyl-CoA (R02765, EC 5.1.99.1). Catalysed by methylmalonyl-CoA/ethylmalonyl-CoA epimerase: mce.
14) (R)-Methylmalonyl-CoA <=> Succinyl-CoA (R00833, EC 5.4.99.2). Catalysed by methylmalonyl-CoA mutase: scpA (JL100_011465); methylmalonyl-CoA mutase, N-terminal domain: JL100_004270; methylmalonyl-CoA mutase, C-terminal domain: JL100_004275.

3-Hydroxypropionate bi-cycle (module M00376, partly present)
1) Acetyl-CoA <=> Malonyl-CoA. ATP + Acetyl-CoA + HCO3- <=> ADP + Orthophosphate + Malonyl-CoA (R00742, EC 6.4.1.2). Catalysed by acetyl-CoA carboxylase, biotin carboxylase subunit: accC (JL100_006795); acetyl-CoA carboxylase carboxyl transferase subunit alpha: JL100_003380; acetyl-CoA carboxylase carboxyl transferase subunit beta: accD (JL100_004920); acetyl-CoA carboxylase biotin carboxyl carrier protein: accB (JL100_006800).
2) Malonyl-CoA <=> 3-Oxopropanoate. Reaction R00740. No gene is listed for this step.
3) 3-Oxopropanoate <=> 3-Hydroxypropanoate. Reaction R09289. No gene is listed for this step.
4) 3-Hydroxypropanoate <=> 3-Hydroxypropionyl-CoA. Reaction R09286. No gene is listed for this step.
5) 3-Hydroxypropionyl-CoA <=> Propenoyl-CoA. 3-Hydroxypropionyl-CoA <=> Propenoyl-CoA + H2O (R03045, EC 4.2.1.17). Catalysed by enoyl-CoA hydratase: JL100_029870.
6) Propenoyl-CoA <=> Propanoyl-CoA. Propanoyl-CoA + NADP+ <=> Propenoyl-CoA + NADPH + H+ (R00919, EC 1.3.1.-). Catalysed by acrylyl-CoA reductase (NADPH): JL100_028140, JL100_030025.
7) Propanoyl-CoA <=> (S)-Methylmalonyl-CoA. Reaction R01859 (JL100_011455, JL100_011450), as in step 12 of module M00373.
8) (S)-Methylmalonyl-CoA <=> (R)-Methylmalonyl-CoA. Reaction R02765 (mce), as in step 13 of module M00373.
9) (R)-Methylmalonyl-CoA <=> Succinyl-CoA. Reaction R00833 (scpA, JL100_004270, JL100_004275), as in step 14 of module M00373.
10) Succinyl-CoA <=> Succinate. Reaction R00406. No gene is listed for this step.
11) Succinate <=> Fumarate. Quinone + Succinate <=> Hydroquinone + Fumarate (R02164, EC 1.3.5.1). Catalysed by succinate dehydrogenase flavoprotein subunit: sdhA (JL100_011205); succinate dehydrogenase iron-sulfur subunit: JL100_011200; succinate dehydrogenase cytochrome b subunit: sdhC (JL100_011215); succinate dehydrogenase membrane anchor subunit: sdhD (JL100_011210).
12) Fumarate <=> (S)-Malate. (S)-Malate <=> Fumarate + H2O (R01082, EC 4.2.1.2). Catalysed by fumarate hydratase, class I: JL100_035235; fumarate hydratase, class II: fumC (JL100_020630).
13) (S)-Malate <=> L-Malyl-CoA. Reaction R00406. No gene is listed for this step.
14) L-Malyl-CoA <=> Acetyl-CoA + Glyoxylate. Reaction R00473 (JL100_003365), as in step 10 of module M00373.
15) From the product of step 6: Propanoyl-CoA <=> L-erythro-3-Methylmalyl-CoA. Reaction R00934 (JL100_003365), as in step 9 of module M00373.
16) L-erythro-3-Methylmalyl-CoA <=> 2-Methylfumaryl-CoA. Reaction R05076 (JL100_004090), as in step 8 of module M00373.
17) 2-Methylfumaryl-CoA <=> 3-Methylfumaryl-CoA. Reaction R09283. No gene is listed for this step.
18) 3-Methylfumaryl-CoA <=> (3S)-Citramalyl-CoA. 3-Methylfumaryl-CoA + H2O <=> (3S)-Citramalyl-CoA (R09282, EC 4.2.1.153). Catalysed by 3-methylfumaryl-CoA hydratase: JL100_022620.
19) (3S)-Citramalyl-CoA <=> Acetyl-CoA + Pyruvate (R00237, EC 4.1.3.25). Catalysed by malyl-CoA/(S)-citramalyl-CoA lyase: JL100_003365.

Reductive citrate cycle (Arnon-Buchanan cycle) (module M00173, partly present)
1) Acetyl-CoA <=> Pyruvate. 2 Reduced ferredoxin + Acetyl-CoA + CO2 + 2 H+ <=> 2 Oxidized ferredoxin + Pyruvate + CoA (R01196, EC 1.2.7.1). Catalysed by pyruvate-ferredoxin/flavodoxin oxidoreductase: nifJ (JL100_028120). Alternatively: Pyruvate + CoA + Oxidized flavodoxin <=> Acetyl-CoA + CO2 + Reduced flavodoxin (R10866, EC 1.2.8.1). Catalysed by pyruvate-ferredoxin/flavodoxin oxidoreductase: nifJ.
2) Pyruvate <=> Phosphoenolpyruvate. ATP + Pyruvate + H2O <=> AMP + Phosphoenolpyruvate + Orthophosphate (R00199, EC 2.7.9.2). Catalysed by pyruvate, water dikinase: ppsA (JL100_013625). Alternatively: Reaction R00206 (ppdK, JL100_033475), as in step 2 of module M00169.
3) Phosphoenolpyruvate <=> Oxaloacetate. Reaction R00345 (JL100_021150, ppc), as in step 1 of module M00168.
* Alternative to steps 2-3: Pyruvate <=> Oxaloacetate. ATP + Pyruvate + HCO3- <=> ADP + Orthophosphate + Oxaloacetate (R00344, EC 6.4.1.1). Catalysed by pyruvate carboxylase: pyc (JL100_032450).
4) Oxaloacetate <=> (S)-Malate. Reaction R00342 (mdh), as in step 2 of module M00168.
5) (S)-Malate <=> Fumarate. Reaction R01082 (JL100_035235, fumC), as in step 12 of module M00376.
6) Fumarate <=> Succinate. Reaction R02164 (sdhA, JL100_011200, sdhC, sdhD), as in step 11 of module M00376.
7) Succinate <=> Succinyl-CoA. ATP + Succinate + CoA <=> ADP + Orthophosphate + Succinyl-CoA (R00405, EC 6.2.1.5). Catalysed by succinyl-CoA synthetase alpha subunit: sucD (JL100_025410), sucD (JL100_034930); succinyl-CoA synthetase beta subunit: sucC (JL100_025415), sucC (JL100_034925).
8) Succinyl-CoA <=> 2-Oxoglutarate. Reaction R01197. No gene is listed for this step.
9) 2-Oxoglutarate <=> Isocitrate. Isocitrate + NADP+ <=> 2-Oxoglutarate + CO2 + NADPH + H+ (R00267, EC 1.1.1.42). Catalysed by isocitrate dehydrogenase: JL100_024305.
10) Isocitrate <=> cis-Aconitate. Isocitrate <=> cis-Aconitate + H2O (R01900, EC 4.2.1.3). Catalysed by aconitate hydratase: acnA (JL100_002900); aconitate hydratase 2 / 2-methylisocitrate dehydratase: acnB (JL100_002895).
11) cis-Aconitate <=> Citrate. Citrate <=> cis-Aconitate + H2O (R01325, EC 4.2.1.3). Catalysed by aconitate hydratase: acnA; aconitate hydratase 2 / 2-methylisocitrate dehydratase: acnB.
12) Citrate <=> (3S)-Citryl-CoA. Reaction R01322. No gene is listed for this step.
13) (3S)-Citryl-CoA <=> Oxaloacetate + Acetyl-CoA. Reaction R00354. No gene is listed for this step.

Pentose phosphate pathway (Pentose phosphate cycle) (module M00004, partly present)
1) beta-D-Glucose 6-phosphate <=> D-Glucono-1,5-lactone 6-phosphate. Reaction R02736 (zwf), as in step 1 of module M00008. Alternatively: beta-D-Glucose 6-phosphate + NAD+ <=> D-Glucono-1,5-lactone 6-phosphate + NADH + H+ (R10907, EC 1.1.1.363). Catalysed by glucose-6-phosphate 1-dehydrogenase: zwf.
2) D-Glucono-1,5-lactone 6-phosphate <=> 6-Phospho-D-gluconate. Reaction R02035 (JL100_035320), as in step 2 of module M00008.
3) 6-Phospho-D-gluconate <=> D-Ribulose 5-phosphate. Reaction R01528 or R10221. No gene is listed for this step.
4) D-Ribulose 5-phosphate <=> D-Xylulose 5-phosphate. Reaction R01529 (rpe), as in step 13 of module M00165.
5) From the product of step 3: D-Ribulose 5-phosphate <=> D-Ribose 5-phosphate. Reaction R01056 (rpiB), as in step 12 of module M00165.
6) D-Ribose 5-phosphate + D-Xylulose 5-phosphate <=> Sedoheptulose 7-phosphate + D-Glyceraldehyde 3-phosphate. Reaction R01641 (tkt, JL100_031550, JL100_031555), as in step 11 of module M00165.
7) Sedoheptulose 7-phosphate + D-Glyceraldehyde 3-phosphate <=> D-Erythrose 4-phosphate + D-Fructose 6-phosphate. Reaction R08575 (fsa), as in step 9 of module M00165.
8) D-Erythrose 4-phosphate + D-Xylulose 5-phosphate <=> D-Fructose 6-phosphate + D-Glyceraldehyde 3-phosphate. Reaction R01067 (tkt, JL100_031550, JL100_031555), as in step 7 of module M00165.
9) D-Fructose 6-phosphate <=> alpha-D-Glucose 6-phosphate. alpha-D-Glucose 6-phosphate <=> D-Fructose 6-phosphate (R13199, EC 5.3.1.9). Catalysed by glucose-6-phosphate isomerase: pgi (JL100_005765).
10) alpha-D-Glucose 6-phosphate <=> beta-D-Glucose 6-phosphate (R02739, EC 5.3.1.9). Catalysed by glucose-6-phosphate isomerase: pgi.

Formaldehyde assimilation, serine pathway (module M00346, partly present)
1) Glycine <=> L-Serine. 5,10-Methylenetetrahydrofolate + Glycine + H2O <=> Tetrahydrofolate + L-Serine (R00945, EC 2.1.2.1). Catalysed by glycine hydroxymethyltransferase: JL100_025645, JL100_026645.
2) L-Serine <=> Hydroxypyruvate. L-Serine + Glyoxylate <=> Hydroxypyruvate + Glycine (R00588, EC 2.6.1.45). Catalysed by alanine-glyoxylate transaminase / serine-glyoxylate transaminase / serine-pyruvate transaminase: JL100_001905.
3) Hydroxypyruvate <=> D-Glycerate. D-Glycerate + NAD+ <=> Hydroxypyruvate + NADH + H+ (R01388, EC 1.1.1.26, 1.1.1.29, 1.1.1.81). Catalysed by glyoxylate reductase: JL100_029310; glycerate dehydrogenase: JL100_031525; glyoxylate/hydroxypyruvate reductase: JL100_024870.
4) D-Glycerate <=> 2-Phospho-D-glycerate. D-Glycerate + ATP <=> 2-Phospho-D-glycerate + ADP (R08572, EC 2.7.1.165). Catalysed by glycerate 2-kinase: JL100_017260.
5) 2-Phospho-D-glycerate <=> Phosphoenolpyruvate. 2-Phospho-D-glycerate <=> Phosphoenolpyruvate + H2O (R00658, EC 4.2.1.11). Catalysed by enolase 1/2/3: eno (JL100_012285), eno (JL100_018550).
6) Phosphoenolpyruvate <=> Oxaloacetate. Reaction R00345 (JL100_021150, ppc), as in step 1 of module M00168.
7) Oxaloacetate <=> (S)-Malate. Reaction R00342 (mdh), as in step 2 of module M00168.
8) (S)-Malate <=> L-Malyl-CoA. Reaction R01256. No gene is listed for this step.
9) L-Malyl-CoA <=> Glyoxylate. Reaction R00473 (JL100_003365), as in step 10 of module M00373.
10) Glyoxylate <=> Glycine. Reaction R00588 (JL100_001905), as in step 2 of module M00346.

Ectoine biosynthesis, aspartate => ectoine (module M00033, partly present)
1) L-Aspartate <=> 4-Phospho-L-aspartate. ATP + L-Aspartate <=> ADP + 4-Phospho-L-aspartate (R00480, EC 2.7.2.4). Catalysed by aspartate kinase: JL100_021875.
2) 4-Phospho-L-aspartate <=> L-Aspartate 4-semialdehyde. L-Aspartate 4-semialdehyde + Orthophosphate + NADP+ <=> 4-Phospho-L-aspartate + NADPH + H+ (R02291, EC 1.2.1.11). Catalysed by aspartate-semialdehyde dehydrogenase: JL100_004070, JL100_025925.
3) L-Aspartate 4-semialdehyde <=> L-2,4-Diaminobutanoate. L-Glutamate + L-Aspartate 4-semialdehyde <=> 2-Oxoglutarate + L-2,4-Diaminobutanoate (R06977, EC 2.6.1.76). Catalysed by diaminobutyrate-2-oxoglutarate transaminase: ectB (JL100_034740).
4) L-2,4-Diaminobutanoate <=> N(gamma)-Acetyldiaminobutyrate. Reaction R06978. No gene is listed for this step.
5) N(gamma)-Acetyldiaminobutyrate <=> Ectoine. Reaction R06979. No gene is listed for this step.

Formaldehyde assimilation, ribulose monophosphate pathway (module M00345, partly present)
1) D-Ribulose 5-phosphate + Formaldehyde <=> D-arabino-Hex-3-ulose 6-phosphate. Reaction R05338. No gene is listed for this step.
2) D-arabino-Hex-3-ulose 6-phosphate <=> D-Fructose 6-phosphate (R05339, EC 5.3.1.27). Catalysed by 6-phospho-3-hexuloisomerase: JL100_034505.
3) D-Fructose 6-phosphate <=> D-Fructose 1,6-bisphosphate. ATP + D-Fructose 6-phosphate <=> ADP + D-Fructose 1,6-bisphosphate (R00756, EC 2.7.1.11). Catalysed by 6-phosphofructokinase 2: JL100_022210; ATP-dependent phosphofructokinase / diphosphate-dependent phosphofructokinase: JL100_020570.
4) D-Fructose 1,6-bisphosphate <=> D-Glyceraldehyde 3-phosphate. Reaction R01068 (fba, JL100_020840), as in step 5 of module M00165.

Galacturonate degradation, bacteria, galacturonate => pyruvate + glyceraldehyde-3P (module M00631, partly present)
1) D-Galacturonate <=> D-Tagaturonate (R01983, EC 5.3.1.12). Catalysed by glucuronate isomerase: uxaC (JL100_025835).
2) D-Tagaturonate <=> D-Altronate. Reaction R02555. No gene is listed for this step.
3) D-Altronate <=> 2-Dehydro-3-deoxy-D-gluconate. Reaction R01540. No gene is listed for this step.
4) 2-Dehydro-3-deoxy-D-gluconate <=> 2-Dehydro-3-deoxy-6-phospho-D-gluconate. ATP + 2-Dehydro-3-deoxy-D-gluconate <=> ADP + 2-Dehydro-3-deoxy-6-phospho-D-gluconate (R01541, EC 2.7.1.45). Catalysed by 2-dehydro-3-deoxygluconokinase: JL100_012695.
5) 2-Dehydro-3-deoxy-6-phospho-D-gluconate <=> Pyruvate + D-Glyceraldehyde 3-phosphate. Reaction R05605 (eda), as in step 4 of module M00008.

Dimethylsulfoniopropionate (DMSP) degradation, demethylation pathway, DMSP => methanethiol (module M00990, partly present)
1) S,S-Dimethyl-beta-propiothetin <=> 3-(Methylthio)propanoate. Reaction R10333. No gene is listed for this step.
2) 3-(Methylthio)propanoate <=> 3-(Methylthio)propanoyl-CoA. ATP + 3-(Methylthio)propanoate + CoA <=> AMP + Diphosphate + 3-(Methylthio)propanoyl-CoA (R10820, EC 6.2.1.44). Catalysed by 3-(methylthio)propionyl---CoA ligase: JL100_005415, JL100_020395.
3) 3-(Methylthio)propanoyl-CoA <=> 3-(Methylthio)acryloyl-CoA. 3-(Methylthio)propanoyl-CoA + Acceptor <=> 3-(Methylthio)acryloyl-CoA + Reduced acceptor (R11130, EC 1.3.99.41). Catalysed by 3-(methylsulfanyl)propanoyl-CoA dehydrogenase: JL100_003540, JL100_008735.
4) 3-(Methylthio)acryloyl-CoA <=> Methanethiol + Acetaldehyde. Reaction R10936. No gene is listed for this step.

Further reactions
* Crotonoyl-CoA <=> (S)-3-Hydroxybutanoyl-CoA. (S)-3-Hydroxybutanoyl-CoA <=> Crotonoyl-CoA + H2O (R03026, EC 4.2.1.17). Catalysed by enoyl-CoA hydratase: JL100_029870.
